A KEGG organism pathway
Organism: Actinomadura citrea (Prokaryotes > Bacteria > Actinomycetota > Actinomadura) (part 1 of 3)
The steps and any description are KEGG's general ones. This genome's genes are matched to them by orthology.

[Reaction sequence 1]
1) Pyruvate <=> (S)-2-Acetolactate. (S)-2-Acetolactate + CO2 <=> 2 Pyruvate (R00226, EC 2.2.1.6). Catalysed by acetolactate synthase I/II/III large subunit: OG979_07400, OG979_28005, OG979_35870; acetolactate synthase I/III small subunit: ilvN (OG979_07395).
2) (S)-2-Acetolactate <=> 3-Hydroxy-3-methyl-2-oxobutanoic acid (R05071, EC 1.1.1.86). Catalysed by ketol-acid reductoisomerase: ilvC (OG979_07390).
3) 3-Hydroxy-3-methyl-2-oxobutanoic acid <=> (R)-2,3-Dihydroxy-3-methylbutanoate. (R)-2,3-Dihydroxy-3-methylbutanoate + NADP+ <=> 3-Hydroxy-3-methyl-2-oxobutanoic acid + NADPH + H+ (R04440, EC 1.1.1.86). Catalysed by ketol-acid reductoisomerase: ilvC.
- Alternative to steps 2-3: (S)-2-Acetolactate => (R)-2,3-Dihydroxy-3-methylbutanoate. (R)-2,3-Dihydroxy-3-methylbutanoate + NADP+ <=> (S)-2-Acetolactate + NADPH + H+ (R04439, EC 1.1.1.86). Catalysed by ketol-acid reductoisomerase: ilvC.
4) (R)-2,3-Dihydroxy-3-methylbutanoate <=> 3-Methyl-2-oxobutanoic acid. (R)-2,3-Dihydroxy-3-methylbutanoate <=> 3-Methyl-2-oxobutanoic acid + H2O (R04441, EC 4.2.1.9). Catalysed by dihydroxy-acid dehydratase: ilvD (OG979_28170).
5) 3-Methyl-2-oxobutanoic acid <=> L-Valine. L-Valine + 2-Oxoglutarate <=> 3-Methyl-2-oxobutanoic acid + L-Glutamate (R01214, EC 2.6.1.42). Catalysed by branched-chain amino acid aminotransferase: OG979_07340, OG979_34330.
6) New starting compound: 2-Oxobutanoate <=> (S)-2-Aceto-2-hydroxybutanoate. Pyruvate + 2-Oxobutanoate <=> (S)-2-Aceto-2-hydroxybutanoate + CO2 (R08648, EC 2.2.1.6). Catalysed by acetolactate synthase I/II/III large subunit: OG979_07400, OG979_28005, OG979_35870; acetolactate synthase I/III small subunit: ilvN.
7) (S)-2-Aceto-2-hydroxybutanoate <=> (R)-3-Hydroxy-3-methyl-2-oxopentanoate (R05069, EC 1.1.1.86). Catalysed by ketol-acid reductoisomerase: ilvC.
8) (R)-3-Hydroxy-3-methyl-2-oxopentanoate <=> (R)-2,3-Dihydroxy-3-methylpentanoate. (R)-2,3-Dihydroxy-3-methylpentanoate + NADP+ <=> (R)-3-Hydroxy-3-methyl-2-oxopentanoate + NADPH + H+ (R05068, EC 1.1.1.86). Catalysed by ketol-acid reductoisomerase: ilvC.
9) (R)-2,3-Dihydroxy-3-methylpentanoate <=> (S)-3-Methyl-2-oxopentanoic acid. (R)-2,3-Dihydroxy-3-methylpentanoate <=> (S)-3-Methyl-2-oxopentanoic acid + H2O (R05070, EC 4.2.1.9). Catalysed by dihydroxy-acid dehydratase: ilvD.
10) (S)-3-Methyl-2-oxopentanoic acid <=> L-Isoleucine. L-Isoleucine + 2-Oxoglutarate <=> (S)-3-Methyl-2-oxopentanoic acid + L-Glutamate (R02199, EC 2.6.1.42). Catalysed by branched-chain amino acid aminotransferase: OG979_07340, OG979_34330.

[Reaction sequence 2]
1) D-Glyceraldehyde 3-phosphate + Pyruvate <=> 1-Deoxy-D-xylulose 5-phosphate. Pyruvate + D-Glyceraldehyde 3-phosphate <=> 1-Deoxy-D-xylulose 5-phosphate + CO2 (R05636, EC 2.2.1.7). Catalysed by 1-deoxy-D-xylulose-5-phosphate synthase: dxs (OG979_31155).
2) 1-Deoxy-D-xylulose 5-phosphate <=> 2-C-Methyl-D-erythritol 4-phosphate. 2-C-Methyl-D-erythritol 4-phosphate + NADP+ <=> 1-Deoxy-D-xylulose 5-phosphate + NADPH + H+ (R05688, EC 1.1.1.267). Catalysed by 1-deoxy-D-xylulose-5-phosphate reductoisomerase: dxr (OG979_06520).
3) 2-C-Methyl-D-erythritol 4-phosphate <=> 4-(Cytidine 5'-diphospho)-2-C-methyl-D-erythritol. 2-C-Methyl-D-erythritol 4-phosphate + CTP <=> 4-(Cytidine 5'-diphospho)-2-C-methyl-D-erythritol + Diphosphate (R05633, EC 2.7.7.60). Catalysed by 2-C-methyl-D-erythritol 4-phosphate cytidylyltransferase: ispD (OG979_23830).
4) 4-(Cytidine 5'-diphospho)-2-C-methyl-D-erythritol <=> 2-Phospho-4-(cytidine 5'-diphospho)-2-C-methyl-D-erythritol. 4-(Cytidine 5'-diphospho)-2-C-methyl-D-erythritol + ATP <=> 2-Phospho-4-(cytidine 5'-diphospho)-2-C-methyl-D-erythritol + ADP (R05634, EC 2.7.1.148). Catalysed by 4-diphosphocytidyl-2-C-methyl-D-erythritol kinase: OG979_11160.
5) 2-Phospho-4-(cytidine 5'-diphospho)-2-C-methyl-D-erythritol <=> 2-C-Methyl-D-erythritol 2,4-cyclodiphosphate. 2-Phospho-4-(cytidine 5'-diphospho)-2-C-methyl-D-erythritol <=> 2-C-Methyl-D-erythritol 2,4-cyclodiphosphate + CMP (R05637, EC 4.6.1.12). Catalysed by 2-C-methyl-D-erythritol 2,4-cyclodiphosphate synthase: ispF (OG979_12985).
6) 2-C-Methyl-D-erythritol 2,4-cyclodiphosphate <=> 1-Hydroxy-2-methyl-2-butenyl 4-diphosphate. 2-C-Methyl-D-erythritol 2,4-cyclodiphosphate + 2 Reduced ferredoxin <=> 1-Hydroxy-2-methyl-2-butenyl 4-diphosphate + H2O + 2 Oxidized ferredoxin (R08689, EC 1.17.7.1). Catalysed by (E)-4-hydroxy-3-methylbut-2-enyl-diphosphate synthase: ispG (OG979_06510). Alternatively: 1-Hydroxy-2-methyl-2-butenyl 4-diphosphate + H2O + Oxidized flavodoxin <=> 2-C-Methyl-D-erythritol 2,4-cyclodiphosphate + Reduced flavodoxin (R10859, EC 1.17.7.3). Catalysed by (E)-4-hydroxy-3-methylbut-2-enyl-diphosphate synthase: ispG.
7) 1-Hydroxy-2-methyl-2-butenyl 4-diphosphate <=> Isopentenyl diphosphate. 1-Hydroxy-2-methyl-2-butenyl 4-diphosphate + 2 Reduced ferredoxin + 2 H+ <=> Isopentenyl diphosphate + 2 Oxidized ferredoxin + H2O (R05884, EC 1.17.7.4). Catalysed by 4-hydroxy-3-methylbut-2-en-1-yl diphosphate reductase: OG979_10595.
8) Isopentenyl diphosphate <=> Dimethylallyl diphosphate (R01123, EC 5.3.3.2). Catalysed by isopentenyl-diphosphate Delta-isomerase: idi (OG979_31150).

[Reaction sequence 3]
1) Chorismate <=> Anthranilate. Chorismate + Ammonia <=> Anthranilate + Pyruvate + H2O (R00985, EC 4.1.3.27). Catalysed by anthranilate synthase: OG979_40325. Alternatively: Chorismate + L-Glutamine <=> Anthranilate + Pyruvate + L-Glutamate (R00986, EC 4.1.3.27). Catalysed by anthranilate synthase: OG979_40325.
2) Anthranilate <=> N-(5-Phospho-D-ribosyl)anthranilate. N-(5-Phospho-D-ribosyl)anthranilate + Diphosphate <=> Anthranilate + 5-Phospho-alpha-D-ribose 1-diphosphate (R01073, EC 2.4.2.18). Catalysed by anthranilate phosphoribosyltransferase: trpD (OG979_04660).
3) N-(5-Phospho-D-ribosyl)anthranilate <=> 1-(2-Carboxyphenylamino)-1-deoxy-D-ribulose 5-phosphate (R03509, EC 5.3.1.24). Catalysed by phosphoribosyl isomerase A: priA (OG979_03710).
4) 1-(2-Carboxyphenylamino)-1-deoxy-D-ribulose 5-phosphate <=> Indoleglycerol phosphate. 1-(2-Carboxyphenylamino)-1-deoxy-D-ribulose 5-phosphate <=> Indoleglycerol phosphate + CO2 + H2O (R03508, EC 4.1.1.48). Catalysed by indole-3-glycerol phosphate synthase: trpC (OG979_03615).
5) Indoleglycerol phosphate <=> L-Tryptophan. L-Serine + Indoleglycerol phosphate <=> L-Tryptophan + D-Glyceraldehyde 3-phosphate + H2O (R02722, EC 4.2.1.20). Catalysed by tryptophan synthase alpha chain: trpA (OG979_03605), trpA (OG979_35070); tryptophan synthase beta chain: trpB (OG979_03610); tryptophan synthase beta chain: OG979_36025.

[Reaction sequence 4]
1) Acetyl-CoA + Oxaloacetate <=> Citrate. Citrate + CoA <=> Acetyl-CoA + H2O + Oxaloacetate (R00351, EC 2.3.3.1, 2.3.3.3). Catalysed by citrate synthase: OG979_00245, OG979_12395, OG979_31850; citrate (Re)-synthase: OG979_31845.
2) Citrate <=> cis-Aconitate. Citrate <=> cis-Aconitate + H2O (R01325, EC 4.2.1.3). Catalysed by aconitate hydratase A / 2-methylisocitrate dehydratase: OG979_31100.
3) cis-Aconitate <=> Isocitrate. Isocitrate <=> cis-Aconitate + H2O (R01900, EC 4.2.1.3). Catalysed by aconitate hydratase A / 2-methylisocitrate dehydratase: OG979_31100.
4) Isocitrate <=> Glyoxylate. Isocitrate <=> Succinate + Glyoxylate (R00479, EC 4.1.3.1). Catalysed by isocitrate/methylisocitrate lyase: aceA (OG979_40810).
5) Acetyl-CoA + Glyoxylate <=> (S)-Malate. (S)-Malate + CoA <=> Acetyl-CoA + H2O + Glyoxylate (R00472, EC 2.3.3.9). Catalysed by malate synthase: aceB (OG979_05790).
6) (S)-Malate <=> Oxaloacetate. (S)-Malate + NAD+ <=> Oxaloacetate + NADH + H+ (R00342, EC 1.1.1.37). Catalysed by malate dehydrogenase: OG979_23440.

[Reaction sequence 5]
1) L-Aspartate <=> 4-Phospho-L-aspartate. ATP + L-Aspartate <=> ADP + 4-Phospho-L-aspartate (R00480, EC 2.7.2.4). Catalysed by aspartate kinase: OG979_18970.
2) 4-Phospho-L-aspartate <=> L-Aspartate 4-semialdehyde. L-Aspartate 4-semialdehyde + Orthophosphate + NADP+ <=> 4-Phospho-L-aspartate + NADPH + H+ (R02291, EC 1.2.1.11). Catalysed by aspartate-semialdehyde dehydrogenase: OG979_14825, OG979_18975.
3) L-Aspartate 4-semialdehyde <=> L-Homoserine. L-Homoserine + NAD+ <=> L-Aspartate 4-semialdehyde + NADH + H+ (R01773, EC 1.1.1.3). Catalysed by homoserine dehydrogenase: OG979_25185. Alternatively: L-Homoserine + NADP+ <=> L-Aspartate 4-semialdehyde + NADPH + H+ (R01775, EC 1.1.1.3). Catalysed by homoserine dehydrogenase: OG979_25185.
4) L-Homoserine <=> O-Phospho-L-homoserine. ATP + L-Homoserine <=> ADP + O-Phospho-L-homoserine (R01771, EC 2.7.1.39). Catalysed by homoserine kinase: thrB (OG979_25195).
5) O-Phospho-L-homoserine <=> L-Threonine. O-Phospho-L-homoserine + H2O <=> L-Threonine + Orthophosphate (R01466, EC 4.2.3.1). Catalysed by threonine synthase: thrC (OG979_10140), thrC (OG979_12655), thrC (OG979_25190).

[Reaction sequence 6 (genes listed for only part of it)]
1) Geranylgeranyl diphosphate <=> Prephytoene diphosphate. 2 Geranylgeranyl diphosphate <=> Diphosphate + Prephytoene diphosphate (R02065, EC 2.5.1.32). Catalysed by 15-cis-phytoene synthase: OG979_20440, hpnD (OG979_25085), OG979_31085.
2) Prephytoene diphosphate <=> 15-cis-Phytoene. Prephytoene diphosphate <=> Diphosphate + 15-cis-Phytoene (R04218, EC 2.5.1.32). Catalysed by 15-cis-phytoene synthase: OG979_20440, hpnD, OG979_31085.
3) 15-cis-Phytoene <=> 15,9'-dicis-Phytofluene. Reaction R09653. No gene is listed for this step.
4) 15,9'-dicis-Phytofluene <=> 9,15,9'-tricis-zeta-Carotene. Reaction R09654. No gene is listed for this step.
5) 9,15,9'-tricis-zeta-Carotene <=> 9,9'-dicis-zeta-Carotene. Reaction R09655. No gene is listed for this step.
6) 9,9'-dicis-zeta-Carotene <=> 7,9,9'-tricis-Neurosporene. Reaction R09656. No gene is listed for this step.
7) 7,9,9'-tricis-Neurosporene <=> 7,9,7',9'-tetracis-Lycopene. Reaction R09658. No gene is listed for this step.
8) 7,9,7',9'-tetracis-Lycopene <=> Lycopene. Reaction R07512. No gene is listed for this step.
9) From the product of step 2: 15-cis-Phytoene <=> all-trans-Phytofluene. 15-cis-Phytoene + Acceptor <=> all-trans-Phytofluene + Reduced acceptor (R09692, EC 1.3.99.28, 1.3.99.29, 1.3.99.31). Catalysed by phytoene desaturase: crtI (OG979_20445).
10) all-trans-Phytofluene <=> all-trans-zeta-Carotene. all-trans-Phytofluene + Acceptor <=> all-trans-zeta-Carotene + Reduced acceptor (R04787, EC 1.3.99.28, 1.3.99.29, 1.3.99.31). Catalysed by phytoene desaturase: crtI.
11) all-trans-zeta-Carotene <=> all-trans-Neurosporene. all-trans-zeta-Carotene + Reduced acceptor + Oxygen <=> all-trans-Neurosporene + 2 H2O + Acceptor (R04798, EC 1.3.99.26, 1.3.99.28, 1.3.99.31). Catalysed by phytoene desaturase: crtI.
12) all-trans-Neurosporene <=> Lycopene. all-trans-Neurosporene + Reduced acceptor + Oxygen <=> Lycopene + Acceptor + 2 H2O (R04800, EC 1.3.99.26, 1.3.99.31). Catalysed by phytoene desaturase: crtI.

[Reaction sequence 7]
1) Ammonia <=> L-Glutamine. ATP + L-Glutamate + Ammonia <=> ADP + Orthophosphate + L-Glutamine (R00253, EC 6.3.1.2). Catalysed by glutamine synthetase: glnA (OG979_04880), OG979_04940, OG979_30170, OG979_33440.
2) L-Glutamine <=> Carbamoyl phosphate. 2 ATP + L-Glutamine + HCO3- + H2O <=> 2 ADP + Orthophosphate + L-Glutamate + Carbamoyl phosphate (R00575, EC 6.3.5.5). Catalysed by carbamoyl-phosphate synthase large subunit: carB (OG979_04325); carbamoyl-phosphate synthase small subunit: carA (OG979_04330).
3) Carbamoyl phosphate <=> L-Citrulline. Carbamoyl phosphate + L-Ornithine <=> Orthophosphate + L-Citrulline (R01398, EC 2.1.3.3). Catalysed by ornithine carbamoyltransferase: argF (OG979_37235), argF (OG979_41570).
4) L-Citrulline <=> N-(L-Arginino)succinate. ATP + L-Citrulline + L-Aspartate <=> AMP + Diphosphate + N-(L-Arginino)succinate (R01954, EC 6.3.4.5). Catalysed by argininosuccinate synthase: argG (OG979_36485).
5) N-(L-Arginino)succinate <=> L-Arginine. N-(L-Arginino)succinate <=> Fumarate + L-Arginine (R01086, EC 4.3.2.1). Catalysed by argininosuccinate lyase: argH (OG979_41560).
6) L-Arginine <=> CO2 + Ammonia. L-Arginine + 2 H2O <=> L-Ornithine + CO2 + 2 Ammonia (R13308, EC 3.5.3.27). Catalysed by arginine dihydrolase: OG979_26125.

[Reaction sequence 8]
1) 3-Methyl-2-oxobutanoic acid + Acetyl-CoA <=> alpha-Isopropylmalate. alpha-Isopropylmalate + CoA <=> Acetyl-CoA + 3-Methyl-2-oxobutanoic acid + H2O (R01213, EC 2.3.3.13). Catalysed by 2-isopropylmalate synthase: leuA (OG979_05595), cimA (OG979_07325), leuA (OG979_31405).
2) alpha-Isopropylmalate <=> (2R,3S)-3-Isopropylmalate. alpha-Isopropylmalate <=> 2-Isopropylmaleate + H2O (R03968, EC 4.2.1.33). Catalysed by 3-isopropylmalate/(R)-2-methylmalate dehydratase large subunit: leuC (OG979_07105), OG979_35465; 3-isopropylmalate/(R)-2-methylmalate dehydratase small subunit: leuD (OG979_07100), OG979_35460. Then: (2R,3S)-3-Isopropylmalate <=> 2-Isopropylmaleate + H2O (R04001, EC 4.2.1.33). Catalysed by 3-isopropylmalate/(R)-2-methylmalate dehydratase large subunit: leuC, OG979_35465; 3-isopropylmalate/(R)-2-methylmalate dehydratase small subunit: leuD, OG979_35460.
3) (2R,3S)-3-Isopropylmalate => 4-Methyl-2-oxopentanoate. (2R,3S)-3-Isopropylmalate + NAD+ <=> (2S)-2-Isopropyl-3-oxosuccinate + NADH + H+ (R04426, EC 1.1.1.85). Catalysed by 3-isopropylmalate dehydrogenase: OG979_07345. Then: 4-Methyl-2-oxopentanoate + CO2 <=> (2S)-2-Isopropyl-3-oxosuccinate (R01652). Non-enzymatic.

[Reaction sequence 9]
1) Dimethylallyl diphosphate + Isopentenyl diphosphate <=> Geranyl diphosphate. Dimethylallyl diphosphate + Isopentenyl diphosphate <=> Diphosphate + Geranyl diphosphate (R01658, EC 2.5.1.1). Catalysed by geranylgeranyl diphosphate synthase, type I: OG979_04410, OG979_25095, OG979_26190, OG979_31075, OG979_36115.
2) Geranyl diphosphate + Isopentenyl diphosphate <=> trans,trans-Farnesyl diphosphate. Geranyl diphosphate + Isopentenyl diphosphate <=> Diphosphate + trans,trans-Farnesyl diphosphate (R02003, EC 2.5.1.10). Catalysed by geranylgeranyl diphosphate synthase, type I: OG979_04410, OG979_25095, OG979_26190, OG979_31075, OG979_36115.
3) trans,trans-Farnesyl diphosphate + Isopentenyl diphosphate <=> Geranylgeranyl diphosphate. trans,trans-Farnesyl diphosphate + Isopentenyl diphosphate <=> Diphosphate + Geranylgeranyl diphosphate (R02061, EC 2.5.1.29). Catalysed by geranylgeranyl diphosphate synthase, type I: OG979_04410, OG979_25095, OG979_26190, OG979_31075, OG979_36115.

[Reaction sequence 10 (genes listed for only part of it)]
1) L-Glutamate <=> L-Glutamyl-tRNA(Glu). tRNA(Glu) + L-Glutamate + ATP <=> L-Glutamyl-tRNA(Glu) + Diphosphate + AMP (R05578, EC 6.1.1.17). Catalysed by glutamyl-tRNA synthetase: gltX (OG979_00070).
2) L-Glutamyl-tRNA(Glu) <=> (S)-4-Amino-5-oxopentanoate. Reaction R04109. No gene is listed for this step.
3) (S)-4-Amino-5-oxopentanoate <=> 5-Aminolevulinate. 5-Aminolevulinate <=> (S)-4-Amino-5-oxopentanoate (R02272, EC 5.4.3.8). Catalysed by glutamate-1-semialdehyde 2,1-aminomutase: hemL (OG979_21810).
4) 5-Aminolevulinate <=> Porphobilinogen. 2 5-Aminolevulinate <=> Porphobilinogen + 2 H2O (R00036, EC 4.2.1.24). Catalysed by porphobilinogen synthase: hemB (OG979_21795).
5) Porphobilinogen <=> Hydroxymethylbilane. 4 Porphobilinogen + H2O <=> Hydroxymethylbilane + 4 Ammonia (R00084, EC 2.5.1.61). Catalysed by hydroxymethylbilane synthase: hemC (OG979_21785).
6) Hydroxymethylbilane <=> Uroporphyrinogen III. Hydroxymethylbilane <=> Uroporphyrinogen III + H2O (R03165, EC 4.2.1.75). Catalysed by uroporphyrinogen-III synthase: OG979_39615; uroporphyrinogen III methyltransferase / synthase: OG979_21790.
7) Uroporphyrinogen III <=> Coproporphyrinogen III. Uroporphyrinogen III <=> Coproporphyrinogen III + 4 CO2 (R03197, EC 4.1.1.37). Catalysed by uroporphyrinogen decarboxylase: hemE (OG979_31350).
8) Coproporphyrinogen III <=> Protoporphyrinogen IX. Coproporphyrinogen III + 2 S-Adenosyl-L-methionine <=> Protoporphyrinogen IX + 2 CO2 + 2 L-Methionine + 2 5'-Deoxyadenosine (R06895, EC 1.3.98.3). Catalysed by oxygen-independent coproporphyrinogen III oxidase: OG979_29720.
9) Protoporphyrinogen IX <=> Protoporphyrin. Protoporphyrinogen IX + 3 Oxygen <=> Protoporphyrin + 3 Hydrogen peroxide (R03222, EC 1.3.3.4). Catalysed by protoporphyrinogen/coproporphyrinogen III oxidase: hemG (OG979_31365). Alternatively: Protoporphyrinogen IX + 3 Quinone <=> Protoporphyrin + 3 Hydroquinone (R09489, EC 1.3.5.3). Catalysed by menaquinone-dependent protoporphyrinogen oxidase: OG979_02185, OG979_02400.
10) Protoporphyrin <=> Heme. Protoporphyrin + Fe2+ <=> Heme + 2 H+ (R00310, EC 4.98.1.1). Catalysed by protoporphyrin/coproporphyrin ferrochelatase: OG979_30340.

[Reaction sequence 11 (genes listed for only part of it)]
1) 5-Phospho-alpha-D-ribose 1-diphosphate <=> 1-(5-Phospho-D-ribosyl)-ATP. 1-(5-Phospho-D-ribosyl)-ATP + Diphosphate <=> ATP + 5-Phospho-alpha-D-ribose 1-diphosphate (R01071, EC 2.4.2.17). Catalysed by ATP phosphoribosyltransferase: hisG (OG979_04210).
2) 1-(5-Phospho-D-ribosyl)-ATP <=> Phosphoribosyl-AMP. Reaction R04035. No gene is listed for this step.
3) Phosphoribosyl-AMP <=> 5-(5-Phospho-D-ribosylaminoformimino)-1-(5-phosphoribosyl)-imidazole-4-carboxamide. Phosphoribosyl-AMP + H2O <=> 5-(5-Phospho-D-ribosylaminoformimino)-1-(5-phosphoribosyl)-imidazole-4-carboxamide (R04037, EC 3.5.4.19). Catalysed by phosphoribosyl-AMP cyclohydrolase: OG979_17775.
4) 5-(5-Phospho-D-ribosylaminoformimino)-1-(5-phosphoribosyl)-imidazole-4-carboxamide <=> N-(5'-Phospho-D-1'-ribulosylformimino)-5-amino-1-(5''-phospho-D-ribosyl)-4-imidazolecarboxamide (R04640, EC 5.3.1.16). Catalysed by phosphoribosyl isomerase A: priA.
5) N-(5'-Phospho-D-1'-ribulosylformimino)-5-amino-1-(5''-phospho-D-ribosyl)-4-imidazolecarboxamide <=> D-erythro-1-(Imidazol-4-yl)glycerol 3-phosphate. N-(5'-Phospho-D-1'-ribulosylformimino)-5-amino-1-(5''-phospho-D-ribosyl)-4-imidazolecarboxamide + L-Glutamine <=> D-erythro-1-(Imidazol-4-yl)glycerol 3-phosphate + 1-(5'-Phosphoribosyl)-5-amino-4-imidazolecarboxamide + L-Glutamate (R04558, EC 4.3.2.10). Catalysed by imidazole glycerol-phosphate synthase subunit HisF: hisF (OG979_03705); imidazole glycerol-phosphate synthase subunit HisH: hisH (OG979_03715).
6) D-erythro-1-(Imidazol-4-yl)glycerol 3-phosphate <=> 3-(Imidazol-4-yl)-2-oxopropyl phosphate. D-erythro-1-(Imidazol-4-yl)glycerol 3-phosphate <=> 3-(Imidazol-4-yl)-2-oxopropyl phosphate + H2O (R03457, EC 4.2.1.19). Catalysed by imidazoleglycerol-phosphate dehydratase: hisB (OG979_03725).
7) 3-(Imidazol-4-yl)-2-oxopropyl phosphate <=> L-Histidinol phosphate. L-Histidinol phosphate + 2-Oxoglutarate <=> 3-(Imidazol-4-yl)-2-oxopropyl phosphate + L-Glutamate (R03243, EC 2.6.1.9). Catalysed by histidinol-phosphate aminotransferase: OG979_03730, hisC (OG979_16885), cobC (OG979_28050).
8) L-Histidinol phosphate <=> L-Histidinol. L-Histidinol phosphate + H2O <=> L-Histidinol + Orthophosphate (R03013, EC 3.1.3.15). Catalysed by histidinol-phosphatase: hisN (OG979_08720).
9) L-Histidinol <=> L-Histidinal. L-Histidinol + NAD+ <=> L-Histidinal + NADH + H+ (R03012, EC 1.1.1.23). Catalysed by histidinol dehydrogenase: hisD (OG979_03735).
10) L-Histidinal <=> L-Histidine. L-Histidinal + H2O + NAD+ <=> L-Histidine + NADH + H+ (R01163, EC 1.1.1.23). Catalysed by histidinol dehydrogenase: hisD.

[Reaction sequence 12 (genes listed for only part of it)]
1) GTP <=> 2,5-Diamino-6-(5-phospho-D-ribosylamino)pyrimidin-4(3H)-one. GTP + 4 H2O <=> Formate + 2,5-Diamino-6-(5-phospho-D-ribosylamino)pyrimidin-4(3H)-one + 2 Orthophosphate (R00425, EC 3.5.4.25). Catalysed by GTP cyclohydrolase II: ribA (OG979_30895); 3,4-dihydroxy 2-butanone 4-phosphate synthase / GTP cyclohydrolase II: OG979_04220.
2) 2,5-Diamino-6-(5-phospho-D-ribosylamino)pyrimidin-4(3H)-one <=> 5-Amino-6-(5'-phosphoribosylamino)uracil. 2,5-Diamino-6-(5-phospho-D-ribosylamino)pyrimidin-4(3H)-one + H2O <=> 5-Amino-6-(5'-phosphoribosylamino)uracil + Ammonia (R03459, EC 3.5.4.26). Catalysed by diaminohydroxyphosphoribosylaminopyrimidine deaminase / 5-amino-6-(5-phosphoribosylamino)uracil reductase: OG979_31965.
3) 5-Amino-6-(5'-phosphoribosylamino)uracil <=> 5-Amino-6-(5'-phospho-D-ribitylamino)uracil. 5-Amino-6-(5'-phospho-D-ribitylamino)uracil + NADP+ <=> 5-Amino-6-(5'-phosphoribosylamino)uracil + NADPH + H+ (R03458, EC 1.1.1.193). Catalysed by diaminohydroxyphosphoribosylaminopyrimidine deaminase / 5-amino-6-(5-phosphoribosylamino)uracil reductase: OG979_31965.
4) 5-Amino-6-(5'-phospho-D-ribitylamino)uracil <=> 5-Amino-6-(1-D-ribitylamino)uracil. Reaction R07280. No gene is listed for this step.
5) New starting compound: D-Ribulose 5-phosphate <=> L-3,4-Dihydroxybutan-2-one 4-phosphate. D-Ribulose 5-phosphate <=> L-3,4-Dihydroxybutan-2-one 4-phosphate + Formate (R07281, EC 4.1.99.12). Catalysed by 3,4-dihydroxy 2-butanone 4-phosphate synthase / GTP cyclohydrolase II: OG979_04220.
6) 5-Amino-6-(1-D-ribitylamino)uracil + L-3,4-Dihydroxybutan-2-one 4-phosphate <=> 6,7-Dimethyl-8-(D-ribityl)lumazine. 5-Amino-6-(1-D-ribitylamino)uracil + L-3,4-Dihydroxybutan-2-one 4-phosphate <=> 6,7-Dimethyl-8-(D-ribityl)lumazine + 2 H2O + Orthophosphate (R04457, EC 2.5.1.78). Catalysed by 6,7-dimethyl-8-ribityllumazine synthase: ribH (OG979_04215).
7) 6,7-Dimethyl-8-(D-ribityl)lumazine <=> Riboflavin. 2 6,7-Dimethyl-8-(D-ribityl)lumazine <=> Riboflavin + 5-Amino-6-(1-D-ribitylamino)uracil (R00066, EC 2.5.1.9). Catalysed by riboflavin synthase: OG979_04230.
8) Riboflavin <=> FMN. ATP + Riboflavin <=> ADP + FMN (R00549, EC 2.7.1.26). Catalysed by riboflavin kinase / FMN adenylyltransferase: OG979_06190.
9) FMN <=> FAD. ATP + FMN <=> Diphosphate + FAD (R00161, EC 2.7.7.2). Catalysed by riboflavin kinase / FMN adenylyltransferase: OG979_06190.

[Reaction sequence 13 (genes listed for only part of it)]
1) L-Aspartate <=> 4-Phospho-L-aspartate. Reaction R00480 (OG979_18970), as in step 1 of reaction sequence 5.
2) 4-Phospho-L-aspartate <=> L-Aspartate 4-semialdehyde. Reaction R02291 (OG979_14825, OG979_18975), as in step 2 of reaction sequence 5.
3) L-Aspartate 4-semialdehyde <=> (2S,4S)-4-Hydroxy-2,3,4,5-tetrahydrodipicolinate. L-Aspartate 4-semialdehyde + Pyruvate <=> (2S,4S)-4-Hydroxy-2,3,4,5-tetrahydrodipicolinate + H2O (R10147, EC 4.3.3.7). Catalysed by 4-hydroxy-tetrahydrodipicolinate synthase: OG979_01085, dapA (OG979_06070), OG979_17300, OG979_20850, OG979_21815, OG979_35660.
4) (2S,4S)-4-Hydroxy-2,3,4,5-tetrahydrodipicolinate <=> 2,3,4,5-Tetrahydrodipicolinate. 2,3,4,5-Tetrahydrodipicolinate + NAD+ + H2O <=> (2S,4S)-4-Hydroxy-2,3,4,5-tetrahydrodipicolinate + NADH + H+ (R04198, EC 1.17.1.8). Catalysed by 4-hydroxy-tetrahydrodipicolinate reductase: dapB (OG979_06165). Alternatively: 2,3,4,5-Tetrahydrodipicolinate + NADP+ + H2O <=> (2S,4S)-4-Hydroxy-2,3,4,5-tetrahydrodipicolinate + NADPH + H+ (R04199, EC 1.17.1.8). Catalysed by 4-hydroxy-tetrahydrodipicolinate reductase: dapB.
5) 2,3,4,5-Tetrahydrodipicolinate <=> LL-2,6-Diaminoheptanedioate. Reaction R07613. No gene is listed for this step.
6) LL-2,6-Diaminoheptanedioate <=> meso-2,6-Diaminoheptanedioate (R02735, EC 5.1.1.7). Catalysed by diaminopimelate epimerase: dapF (OG979_05850).
7) meso-2,6-Diaminoheptanedioate <=> L-Lysine. meso-2,6-Diaminoheptanedioate <=> L-Lysine + CO2 (R00451, EC 4.1.1.20). Catalysed by diaminopimelate decarboxylase: OG979_08975, lysA (OG979_25180).

[Reaction sequence 14 (genes listed for only part of it)]
1) Chorismate <=> Isochorismate (R01717, EC 5.4.4.2). Catalysed by menaquinone-specific isochorismate synthase: OG979_39505.
2) Isochorismate <=> 2-Succinyl-5-enolpyruvyl-6-hydroxy-3-cyclohexene-1-carboxylate. Isochorismate + 2-Oxoglutarate <=> 2-Succinyl-5-enolpyruvyl-6-hydroxy-3-cyclohexene-1-carboxylate + CO2 (R08165, EC 2.2.1.9). Catalysed by 2-succinyl-5-enolpyruvyl-6-hydroxy-3-cyclohexene-1-carboxylate synthase: menD (OG979_39530).
3) 2-Succinyl-5-enolpyruvyl-6-hydroxy-3-cyclohexene-1-carboxylate <=> (1R,6R)-6-Hydroxy-2-succinylcyclohexa-2,4-diene-1-carboxylate. Reaction R08166. No gene is listed for this step.
4) (1R,6R)-6-Hydroxy-2-succinylcyclohexa-2,4-diene-1-carboxylate <=> 2-Succinylbenzoate. 2-Succinylbenzoate + H2O <=> (1R,6R)-6-Hydroxy-2-succinylcyclohexa-2,4-diene-1-carboxylate (R04031, EC 4.2.1.113). Catalysed by o-succinylbenzoate synthase: OG979_39535, OG979_41490.
5) 2-Succinylbenzoate <=> 2-Succinylbenzoyl-CoA. ATP + 2-Succinylbenzoate + CoA <=> AMP + Diphosphate + 2-Succinylbenzoyl-CoA (R04030, EC 6.2.1.26). Catalysed by o-succinylbenzoate---CoA ligase: OG979_39575.
6) 2-Succinylbenzoyl-CoA <=> 1,4-Dihydroxy-2-naphthoyl-CoA. 2-Succinylbenzoyl-CoA <=> 1,4-Dihydroxy-2-naphthoyl-CoA + H2O (R07263, EC 4.1.3.36). Catalysed by naphthoate synthase: OG979_39570.
7) 1,4-Dihydroxy-2-naphthoyl-CoA <=> 1,4-Dihydroxy-2-naphthoate. Reaction R07262. No gene is listed for this step.
8) 1,4-Dihydroxy-2-naphthoate + all-trans-Polyprenyl diphosphate <=> Demethylmenaquinol. all-trans-Polyprenyl diphosphate + 1,4-Dihydroxy-2-naphthoate <=> Demethylmenaquinol + Diphosphate + CO2 (R10757, EC 2.5.1.74). Catalysed by 1,4-dihydroxy-2-naphthoate polyprenyltransferase: OG979_06125.
9) Demethylmenaquinol <=> Menaquinol. Demethylmenaquinol + S-Adenosyl-L-methionine <=> Menaquinol + S-Adenosyl-L-homocysteine (R09736, EC 2.1.1.163). Catalysed by demethylmenaquinone methyltransferase / 2-methoxy-6-polyprenyl-1,4-benzoquinol methylase: OG979_21880.

[Reaction sequence 15 (genes listed for only part of it)]
1) L-Glutamyl-tRNA(Glu) <=> (S)-4-Amino-5-oxopentanoate. Reaction R04109. No gene is listed for this step.
2) (S)-4-Amino-5-oxopentanoate <=> 5-Aminolevulinate. Reaction R02272 (hemL), as in step 3 of reaction sequence 10.
3) 5-Aminolevulinate <=> Porphobilinogen. Reaction R00036 (hemB), as in step 4 of reaction sequence 10.
4) Porphobilinogen <=> Hydroxymethylbilane. Reaction R00084 (hemC), as in step 5 of reaction sequence 10.
5) Hydroxymethylbilane <=> Uroporphyrinogen III. Reaction R03165 (OG979_39615, OG979_21790), as in step 6 of reaction sequence 10.
6) Uroporphyrinogen III <=> Precorrin 2. 2 S-Adenosyl-L-methionine + Uroporphyrinogen III <=> 2 S-Adenosyl-L-homocysteine + Precorrin 2 (R03194, EC 2.1.1.107). Catalysed by uroporphyrin-III C-methyltransferase / precorrin-2 dehydrogenase / sirohydrochlorin ferrochelatase: cobA (OG979_28060); uroporphyrinogen III methyltransferase / synthase: OG979_21790.
7) Precorrin 2 <=> Sirohydrochlorin. Precorrin 2 + NAD+ <=> Sirohydrochlorin + NADH + H+ (R03947, EC 1.3.1.76). Catalysed by uroporphyrin-III C-methyltransferase / precorrin-2 dehydrogenase / sirohydrochlorin ferrochelatase: cobA.
8) Sirohydrochlorin <=> Siroheme. Siroheme + 2 H+ <=> Fe2+ + Sirohydrochlorin (R02864, EC 4.99.1.4). Catalysed by uroporphyrin-III C-methyltransferase / precorrin-2 dehydrogenase / sirohydrochlorin ferrochelatase: cobA.

[Reaction sequence 16 (genes listed for only part of it)]
1) Phosphoenolpyruvate + D-Erythrose 4-phosphate <=> 2-Dehydro-3-deoxy-D-arabino-heptonate 7-phosphate. Phosphoenolpyruvate + D-Erythrose 4-phosphate + H2O <=> 2-Dehydro-3-deoxy-D-arabino-heptonate 7-phosphate + Orthophosphate (R01826, EC 2.5.1.54). Catalysed by 3-deoxy-7-phosphoheptulonate synthase: OG979_00040; 3-deoxy-7-phosphoheptulonate synthase: aroF (OG979_04505).
2) 2-Dehydro-3-deoxy-D-arabino-heptonate 7-phosphate <=> 3-Dehydroquinate. 2-Dehydro-3-deoxy-D-arabino-heptonate 7-phosphate <=> 3-Dehydroquinate + Orthophosphate (R03083, EC 4.2.3.4). Catalysed by 3-dehydroquinate synthase: aroB (OG979_03995).
3) 3-Dehydroquinate <=> 3-Dehydroshikimate. 3-Dehydroquinate <=> 3-Dehydroshikimate + H2O (R03084, EC 4.2.1.10). Catalysed by 3-dehydroquinate dehydratase II: aroQ (OG979_03990).
4) 3-Dehydroshikimate <=> Shikimate. Reaction R02413. No gene is listed for this step.
5) Shikimate <=> Shikimate 3-phosphate. ATP + Shikimate <=> ADP + Shikimate 3-phosphate (R02412, EC 2.7.1.71). Catalysed by shikimate kinase: OG979_04000.
6) Shikimate 3-phosphate <=> 5-O-(1-Carboxyvinyl)-3-phosphoshikimate. Phosphoenolpyruvate + Shikimate 3-phosphate <=> Orthophosphate + 5-O-(1-Carboxyvinyl)-3-phosphoshikimate (R03460, EC 2.5.1.19). Catalysed by 3-phosphoshikimate 1-carboxyvinyltransferase: aroA (OG979_08700).
7) 5-O-(1-Carboxyvinyl)-3-phosphoshikimate <=> Chorismate. 5-O-(1-Carboxyvinyl)-3-phosphoshikimate <=> Chorismate + Orthophosphate (R01714, EC 4.2.3.5). Catalysed by chorismate synthase: aroC (OG979_04005).

[Reaction sequence 17 (genes listed for only part of it)]
1) L-Valine <=> 3-Methyl-2-oxobutanoic acid. Reaction R01214 (OG979_07340, OG979_34330), as in step 5 of reaction sequence 1.
2) 3-Methyl-2-oxobutanoic acid <=> 2-Dehydropantoate. 5,10-Methylenetetrahydrofolate + 3-Methyl-2-oxobutanoic acid + H2O <=> Tetrahydrofolate + 2-Dehydropantoate (R01226, EC 2.1.2.11). Catalysed by 3-methyl-2-oxobutanoate hydroxymethyltransferase: panB (OG979_04995).
3) 2-Dehydropantoate <=> (R)-Pantoate. Reaction R02472. No gene is listed for this step.
4) New starting compound: L-Aspartate <=> beta-Alanine. L-Aspartate <=> beta-Alanine + CO2 (R00489, EC 4.1.1.11, 4.1.1.15). Catalysed by aspartate 1-decarboxylase: OG979_21530, OG979_41205; glutamate decarboxylase: OG979_07775.
5) (R)-Pantoate + beta-Alanine <=> Pantothenate. ATP + (R)-Pantoate + beta-Alanine <=> AMP + Diphosphate + Pantothenate (R02473, EC 6.3.2.1). Catalysed by pantoate--beta-alanine ligase: panC (OG979_21525).

[Reaction sequence 18 (genes listed for only part of it)]
1) D-Glucose 1-phosphate <=> ADP-glucose. Reaction R00948. No gene is listed for this step.
2) ADP-glucose <=> Amylose. Reaction R02421. No gene is listed for this step.
3) Amylose <=> Starch (R02110, EC 2.4.1.18). Catalysed by 1,4-alpha-glucan branching enzyme: glgB (OG979_07595).
4) Starch <=> Maltodextrin. Starch + n H2O <=> (n+1) Maltodextrin (R11261, EC 3.2.1.68). Catalysed by isoamylase: glgX (OG979_23745), glgX (OG979_31440).
5) Maltodextrin <=> 1-alpha-D-[(1->4)-alpha-D-Glucosyl](n-1)-alpha-D-glucopyranoside (R01824, EC 5.4.99.15). Catalysed by (1->4)-alpha-D-glucan 1-alpha-D-glucosylmutase: treY (OG979_23750).
6) 1-alpha-D-[(1->4)-alpha-D-Glucosyl](n-1)-alpha-D-glucopyranoside <=> alpha,alpha-Trehalose. 1-alpha-D-[(1->4)-alpha-D-Glucosyl](n-1)-alpha-D-glucopyranoside + H2O <=> alpha,alpha-Trehalose + Maltodextrin (R11256, EC 3.2.1.141). Catalysed by maltooligosyltrehalose trehalohydrolase: treZ (OG979_23755).

[Reaction sequence 19]
1) Chorismate <=> Prephenate (R01715, EC 5.4.99.5). Catalysed by chorismate mutase: OG979_03770; chorismate mutase: aroH (OG979_03215).
2) Prephenate <=> Phenylpyruvate. Prephenate <=> Phenylpyruvate + H2O + CO2 (R01373, EC 4.2.1.51). Catalysed by prephenate dehydratase: pheA (OG979_17595).
3) Phenylpyruvate <=> L-Phenylalanine. L-Phenylalanine + 2-Oxoglutarate <=> Phenylpyruvate + L-Glutamate (R00694, EC 2.6.1.1, 2.6.1.9). Catalysed by aspartate aminotransferase: OG979_10145, OG979_22465, OG979_41425; histidinol-phosphate aminotransferase: OG979_03730, hisC, cobC.

[Reaction sequence 20 (genes listed for only part of it)]
1) D-Glucose 1-phosphate <=> dTDP-glucose. dTTP + D-Glucose 1-phosphate <=> Diphosphate + dTDP-glucose (R02328, EC 2.7.7.24). Catalysed by glucose-1-phosphate thymidylyltransferase: OG979_40660.
2) dTDP-glucose <=> dTDP-4-oxo-6-deoxy-D-glucose. dTDP-glucose <=> dTDP-4-oxo-6-deoxy-D-glucose + H2O (R06513, EC 4.2.1.46). Catalysed by dTDP-glucose 4,6-dehydratase: rfbB (OG979_40410), rfbB (OG979_40560).
3) dTDP-4-oxo-6-deoxy-D-glucose <=> dTDP-4-dehydro-beta-L-rhamnose (R06514, EC 5.1.3.13). Catalysed by dTDP-4-dehydrorhamnose 3,5-epimerase: OG979_40655.
4) dTDP-4-dehydro-beta-L-rhamnose <=> dTDP-L-rhamnose. Reaction R02777. No gene is listed for this step.

[Reaction sequence 21]
1) L-Glutamate + L-Cysteine => gamma-L-Glutamyl-L-cysteine. ATP + L-Glutamate + L-Cysteine <=> ADP + Orthophosphate + gamma-L-Glutamyl-L-cysteine (R00894, EC 6.3.2.2). Catalysed by glutamate---cysteine ligase: egtA (OG979_07750).
2) New starting compound: L-Histidine => Hercynine. L-Histidine + 3 S-Adenosyl-L-methionine + H+ <=> Hercynine + 3 S-Adenosyl-L-homocysteine (R01169, EC 2.1.1.44). Catalysed by L-histidine Nalpha-methyltransferase: egtD (OG979_07735).
3) gamma-L-Glutamyl-L-cysteine + Hercynine => gamma-L-Glutamyl-S-(hercyn-2-yl)-L-cysteine S-oxide. Hercynine + gamma-L-Glutamyl-L-cysteine + Oxygen <=> gamma-L-Glutamyl-S-(hercyn-2-yl)-L-cysteine S-oxide + H2O (R11013, EC 1.14.99.50). Catalysed by gamma-glutamyl hercynylcysteine S-oxide synthase: egtB (OG979_07745).

The pathway described above: Biosynthesis of secondary metabolites - Actinomadura citrea
KEGG pathway acir01110
Class: Pathway map
